Cardiolipin Biosynthesis CL(a-15:0/18:2(9Z,11Z)/24:0/24:0) (SMP0242018)

Organism: Homo sapiens
Category: Metabolite Pathway / Metabolic

Description
Cardiolipin (CL) is an important component of the inner mitochondrial membrane where it constitutes about 20% of the total lipid composition. It is essential for the optimal function of numerous enzymes that are involved in mitochondrial energy metabolism (Wikipedia). Cardiolipin biosynthesis occurs mainly in the mitochondria, but there also exists an alternative synthesis route for CDP-diacylglycerol that takes place in the endoplasmic reticulum. This second route may supplement this pathway. All membrane-localized enzymes are coloured dark green in the image. First, dihydroxyacetone phosphate (or glycerone phosphate) from glycolysis is used by the cytosolic enzyme glycerol-3-phosphate dehydrogenase [NAD(+)] to synthesize sn-glycerol 3-phosphate. Second, the mitochondrial outer membrane enzyme glycerol-3-phosphate acyltransferase esterifies an acyl-group to the sn-1 position of sn-glycerol 3-phosphate to form 1-acyl-sn-glycerol 3-phosphate (lysophosphatidic acid or LPA). Third, the enzyme 1-acyl-sn-glycerol-3-phosphate acyltransferase converts LPA into phosphatidic acid (PA or 1,2-diacyl-sn-glycerol 3-phosphate) by esterifying an acyl-group to the sn-2 position of the glycerol backbone. PA is then transferred to the inner mitochondrial membrane to continue cardiolipin synthesis. Fourth, magnesium-dependent phosphatidate cytidylyltransferase catalyzes the conversion of PA into CDP-diacylglycerol. Fifth, CDP-diacylglycerol--glycerol-3-phosphate 3-phosphatidyltransferase synthesizes phosphatidylglycerophosphate (PGP). Sixth, phosphatidylglycerophosphatase and protein-tyrosine phosphatase dephosphorylates PGP to form phosphatidylglycerol (PG). Last, cardiolipin synthase catalyzes the synthesis of cardiolipin by transferring a phosphatidyl group from a second CDP-diacylglycerol to PG. It requires a divalent metal cation cofactor.

Reactions among these elements
1. Dihydroxyacetone phosphate + NADH => Glycerol 3-phosphate + NAD; catalyst: Glycerol-3-phosphate dehydrogenase [NAD(+)], cytoplasmic (GPD1)

Proteins
Glycerol-3-phosphate dehydrogenase [NAD(+)], cytoplasmic (GPD1, P21695); 1-Acyl-sn-glycerol-3-phosphate acyltransferase epsilon (AGPAT5, Q9NUQ2); Phosphatidate cytidylyltransferase 2 (CDS2, O95674); CDP-diacylglycerol--glycerol-3-phosphate 3-phosphatidyltransferase, mitochondrial (PGS1, Q32NB8); Phosphatidylglycerophosphatase and protein-tyrosine phosphatase 1 (PTPMT1, Q8WUK0); Cardiolipin synthase (CRLS1, Q9UJA2); Glycerol-3-phosphate acyltransferase

Genes in the diagram
GPAM

Metabolites
(9Z,11Z)-Octadecadienoyl-CoA; Anteisopentadecanoyl-CoA; CDP-DG(24:0/24:0); CDP-DG(a-15:0/18:2(9Z,11Z)); Coenzyme A; Cytidine monophosphate; Cytidine triphosphate; Dihydroxyacetone phosphate; Glycerol 3-phosphate; Hydrogen Ion; NAD; NADH; PG(16:0/16:0); Phosphate; Pyrophosphate; Water

References
PMID 16678169, PMID 21173190, PMID 22409430, PMID 18238778, PMID 24549054, PMID 7772607, PMID 14702039, PMID 17974005